mitomycin biosynthesis in an organism or community that the file does not name
Subsystem of metaCycRxns (SysBioChalmers/RAVEN), a genome-scale metabolic model of an organism or community that the file does not name. It holds 14 reactions.

1. RXN-20325
   mitomycin A -> mitomycin C

2. RXN-20326
   carbamoylated 9alpha-mitosane core -> (1aS,8aR,8bS)-8-[(carbamoyloxy)methyl]-6,8a-dihydroxy-1,5-dimethyl-4,7-dioxo-1,1a,2,4,7,8,8a,8b-octahydroazireno[2',3':3,4]pyrrolo[1,2-a]indol-8-id-6-olate

3. RXN-16272, EC 2.1.1.316
   (1aS,8aR,8bS)-8-[(carbamoyloxy)methyl]-6,8a-dihydroxy-1,5-dimethyl-4,7-dioxo-1,1a,2,4,7,8,8a,8b-octahydroazireno[2',3':3,4]pyrrolo[1,2-a]indol-8-id-6-olate + S-Adenosyl-L-methionine -> S-Adenosyl-homocysteine + mitomycin B

4. RXN-20320
   carbamoylated 9beta-mitosane core -> (1aS,8aR,8bS)-8-[(carbamoyloxy)methyl]-6-hydroxy-8a-methoxy-5-methyl-4,7-dioxo-1,1a,2,4,7,8,8a,8b-octahydroazireno[2',3':3,4]pyrrolo[1,2-a]indol-8-id-6-olate

5. RXN-16271, EC 2.1.1.316
   (1aS,8aR,8bS)-8-[(carbamoyloxy)methyl]-6-hydroxy-8a-methoxy-5-methyl-4,7-dioxo-1,1a,2,4,7,8,8a,8b-octahydroazireno[2',3':3,4]pyrrolo[1,2-a]indol-8-id-6-olate + S-Adenosyl-L-methionine -> S-Adenosyl-homocysteine + mitomycin A

6. RXN-20317
   A(H2) + N-glucosaminyl-3-amino-5-hydroxybenzoyl-[acyl-carrier protein] -> 3-{[(2S,3S,4S,5R)-2-amino-3,4,5,6-tetrahydroxyhexyl]amino}-5-hydroxybenzoyl-[acp] + an oxidized electron carrier
   Evidence: PMID 19161340

7. RXN-20318
   3-{[(2S,3S,4S,5R)-2-amino-3,4,5,6-tetrahydroxyhexyl]amino}-5-hydroxybenzoyl-[acp] + ATP -> 3-{[(2S,3S,4S,5R)-2-amino-3,4,6-trihydroxy-5-phosphohexyl]amino}-5-hydroxybenzoyl-[acp] + ADP + H+

8. RXN-20319
   3-{[(2S,3S,4S,5R)-2-amino-3,4,6-trihydroxy-5-phosphohexyl]amino}-5-hydroxybenzoyl-[acp] -> H+ + Phosphate + (4S,6S,7R,8S)-7,10-dihydroxy-8-(hydroxymethyl)-2,5-diazatricyclo[7.4.0.04,6]trideca-1(9),10,12-triene-12-carboxy-[acp] + H2O

9. RXN-20321
   (4S,6S,7R,8S)-7,10-dihydroxy-8-(hydroxymethyl)-2,5-diazatricyclo[7.4.0.04,6]trideca-1(9),10,12-triene-12-carboxy-[acp] + H2O -> Acyl carrier protein + 9beta-mitosane core

10. RXN-20315
   Acyl carrier protein + ATP + AHBA -> AMP + 3-amino-5-hydroxybenzoyl-[acyl-carrier protein] + PPi

11. RXN-20316
   3-amino-5-hydroxybenzoyl-[acyl-carrier protein] + UDP-glucosamine -> N-glucosaminyl-3-amino-5-hydroxybenzoyl-[acyl-carrier protein] + H+ + UDP

12. RXN-20322
   Carbamoylphosphate + 9beta-mitosane core -> carbamoylated 9beta-mitosane core + Phosphate

13. RXN-20323
   (4S,6S,7R,8S)-7,10-dihydroxy-8-(hydroxymethyl)-2,5-diazatricyclo[7.4.0.04,6]trideca-1(9),10,12-triene-12-carboxy-[acp] + H2O -> Acyl carrier protein + 9alpha-mitosane core

14. RXN-20324
   Carbamoylphosphate + 9alpha-mitosane core -> carbamoylated 9alpha-mitosane core + Phosphate